A KEGG organism pathway
Organism: Borrelia afzelii (Maryland) (Prokaryotes > Bacteria > Spirochaetota > Borreliella)
Derived from the reference map by orthology, which does not show that the pathway is active here.

Reactions
1-Acyl-sn-glycerol 3-phosphate => Phosphatidate. Phosphatidate + CoA <=> 1-Acyl-sn-glycerol 3-phosphate + Acyl-CoA (R02241, EC 2.3.1.51). Catalysed by 1-acyl-sn-glycerol-3-phosphate acyltransferase: BafPKo_0037.
Glycerol => sn-Glycerol 3-phosphate. ATP + Glycerol <=> ADP + sn-Glycerol 3-phosphate (R00847, EC 2.7.1.30). Catalysed by glycerol kinase: glpK (BafPKo_0242).
1,2-Diacyl-sn-glycerol => 1,2-Diacyl-3-alpha-D-glucosyl-sn-glycerol. UDP-glucose + 1,2-Diacyl-sn-glycerol <=> UDP + 1,2-Diacyl-3-alpha-D-glucosyl-sn-glycerol (R10850, EC 2.4.1.337). Catalysed by 1,2-diacylglycerol 3-alpha-glucosyltransferase: BafPKo_0467.

Name of this pathway: Glycerolipid metabolism - Borrelia afzelii (Maryland)
KEGG pathway bafz00561
Class: Metabolism > Lipid metabolism
